Lactobacillus rhamnosus strain B1 (Tjmoutinho/Lactobacillus): Terpenoid backbone biosynthesis
Organism: Lacticaseibacillus rhamnosus
9 reactions and 10 genes.
The model file names no subsystems; reactions are grouped by the subsystem or pathway that their identifiers have in BiGG, VMH, KEGG or MetaCyc, so a group may be only a fragment of its pathway.

reaction | equation | compartment | EC | gene rule | PMID
ATP:(R)-mevalonate 5-phosphotransferase | ATP + Mevalonic acid <-> ADP + H+ + 5-phosphomevalonate | cytosol | 2.7.1.36 | 47715_._329_._peg_._1965 | -
ATP:(R)-5-phosphomevalonate phosphotransferase | ATP + H+ + 5-phosphomevalonate <-> ADP + 5-diphosphomevalonate | cytosol | 2.7.4.2 | 47715_._329_._peg_._2226 | -
ATP:(R)-5-diphosphomevalonate carboxy-lyase (adding ATP; isopentenyl-diphosphate-forming) | ATP + 5-diphosphomevalonate -> ADP + Phosphate + CO2 + Isopentenyldiphosphate | cytosol | 4.1.1.33 | 47715_._329_._peg_._1966 | -
trans,trans-Farnesyl-diphosphate:isopentenyl-diphosphate farnesyltranstransferase | Isopentenyldiphosphate + Farnesyldiphosphate -> PPi + H+ + Geranylgeranyl diphosphate | cytosol | 2.5.1.29 | (47715_._329_._peg_._833 or 47715_._329_._peg_._973) or 47715_._329_._peg_._832 | -
Isopentenyl-diphosphate delta3-delta2-isomerase | Isopentenyldiphosphate <-> DMAPP | cytosol | 5.3.3.2 | 47715_._329_._peg_._1967 | -
Dimethylallyl-diphosphate:isopentenyl-diphosphate | Isopentenyldiphosphate + DMAPP -> PPi + H+ + Geranyldiphosphate | cytosol | 2.5.1.1 | 47715_._329_._peg_._1753 | -
Geranyl-diphosphate:isopentenyl-diphosphate geranyltrans-transferase | Isopentenyldiphosphate + Geranyldiphosphate -> PPi + H+ + Farnesyldiphosphate | cytosol | 2.5.1.10 | 47715_._329_._peg_._1753 or 47715_._329_._peg_._1753 | -
Undecaprenyl diphosphate synthase | 8 Isopentenyldiphosphate + Farnesyldiphosphate <-> 8 PPi + 8 H+ + Bactoprenyl diphosphate | cytosol | 2.5.1.31 | 47715_._329_._peg_._1809 | -
(R)-Mevalonate:NAD+ oxidoreductase (CoA-acetylating) | 2 NAD + CoA + Mevalonic acid <-> 2 NADH + 2 H+ + HMG-CoA | cytosol | 1.1.1.88 | 47715_._329_._peg_._1596 | -